Ether lipid metabolism - Cupriavidus necator H16
KEGG pathway reh00565
Organism: Cupriavidus necator H16 (Prokaryotes > Bacteria > Betaproteobacteria > Cupriavidus)
Projected from a reference pathway through KEGG orthologs, so not all of it need apply to this organism.
Class: Metabolism > Lipid metabolism

Reactions
  O-1-Alk-1-enyl-2-acyl-sn-glycero-3-phosphoethanolamine => 1-Alkenyl-2-acylglycerol. O-1-Alk-1-enyl-2-acyl-sn-glycero-3-phosphoethanolamine + H2O <=> 1-Alkenyl-2-acylglycerol + Ethanolamine phosphate (R07381, EC 3.1.4.3). Catalysed by phospholipase C: plcN1 (H16_A2724), plcN2 (H16_B0534), plcN3 (H16_B1067), plcN4 (H16_B1166).
  O-1-Alk-1-enyl-2-acyl-sn-glycero-3-phosphoethanolamine => 2-Acyl-1-(1-alkenyl)-sn-glycero-3-phosphate. O-1-Alk-1-enyl-2-acyl-sn-glycero-3-phosphoethanolamine + H2O <=> 2-Acyl-1-(1-alkenyl)-sn-glycero-3-phosphate + Ethanolamine (R07385, EC 3.1.4.4). Catalysed by phospholipase D1/2: h16_B0932 (H16_B0932).
  Acylglycerone phosphate => O-Alkylglycerone phosphate. Acylglycerone phosphate + Long-chain alcohol <=> O-Alkylglycerone phosphate + Long-chain acid anion (R04311, EC 2.5.1.26). Catalysed by alkyldihydroxyacetonephosphate synthase: h16_B1197 (H16_B1197).
